Pathway: Cyanoamino acid metabolism - Pseudonocardia sp. EC080625-04
KEGG pathway psee00460
Organism: Pseudonocardia sp. EC080625-04 (Prokaryotes > Bacteria > Actinomycetota > Pseudonocardia)
Genes are placed on KEGG's reference pathway by orthology. The organism may not use every step.
Class: Metabolism > Metabolism of other amino acids

Reactions:
* Formamide => Ammonia. Formamide + H2O <=> Formate + Ammonia (R00524, EC 3.5.1.49). Catalysed by formamidase: FRP1_14300, FRP1_26210.
* 3-Cyano-L-alanine => gamma-Glutamyl-beta-cyanoalanine. 3-Cyano-L-alanine + L-Glutamate <=> gamma-Glutamyl-beta-cyanoalanine + H2O (R03970, EC 2.3.2.2). Catalysed by gamma-glutamyltranspeptidase / glutathione hydrolase: FRP1_13495.
* 3-Aminopropiononitrile => gamma-Glutamyl-beta-aminopropiononitrile. 3-Aminopropiononitrile + L-Glutamate <=> gamma-Glutamyl-beta-aminopropiononitrile + H2O (R03971, EC 2.3.2.2). Catalysed by gamma-glutamyltranspeptidase / glutathione hydrolase: FRP1_13495.
* Dhurrin => (S)-4-Hydroxymandelonitrile. Dhurrin + H2O <=> (S)-4-Hydroxymandelonitrile + beta-D-Glucose (R10035, EC 3.2.1.21). Catalysed by beta-glucosidase: FRP1_06390.
* Glycine <=> L-Serine. 5,10-Methylenetetrahydrofolate + Glycine + H2O <=> Tetrahydrofolate + L-Serine (R00945, EC 2.1.2.1). Catalysed by glycine hydroxymethyltransferase: FRP1_03280, FRP1_29015.
* Prunasin => Mandelonitrile. Prunasin + H2O <=> Mandelonitrile + D-Glucose (R02558, EC 3.2.1.21). Catalysed by beta-glucosidase: FRP1_06390.
* Amygdalin => Prunasin. Prunasin + D-Glucose <=> Amygdalin + H2O (R02985, EC 3.2.1.21). Catalysed by beta-glucosidase: FRP1_06390.
* Lotaustralin => (2R)-2-Hydroxy-2-methylbutanenitrile. Lotaustralin + H2O <=> (2R)-2-Hydroxy-2-methylbutanenitrile + beta-D-Glucose (R10039, EC 3.2.1.21). Catalysed by beta-glucosidase: FRP1_06390.
* Linamarin => Acetone cyanohydrin. Linamarin + H2O <=> Acetone cyanohydrin + beta-D-Glucose (R10040, EC 3.2.1.21). Catalysed by beta-glucosidase: FRP1_06390.
